A KEGG organism pathway
Organism: Listeria ivanovii subsp. ivanovii WSLC 3010 (Prokaryotes > Bacteria > Bacilli > Listeria)
Projected from a reference pathway through KEGG orthologs, so not all of it need apply to this organism.

Reactions:
L-Leucine <=> 4-Methyl-2-oxopentanoate. L-Leucine + 2-Oxoglutarate <=> 4-Methyl-2-oxopentanoate + L-Glutamate (R01090, EC 2.6.1.42). Catalysed by branched-chain amino acid aminotransferase: JL52_04950.
4-Methyl-2-oxopentanoate + Thiamin diphosphate => 3-Methyl-1-hydroxybutyl-ThPP. 4-Methyl-2-oxopentanoate + Thiamin diphosphate <=> 3-Methyl-1-hydroxybutyl-ThPP + CO2 (R07601, EC 1.2.4.4). Catalysed by 2-oxoisovalerate dehydrogenase E1 component subunit alpha: JL52_06970; 2-oxoisovalerate dehydrogenase E1 component subunit beta: JL52_06975.
3-Methyl-1-hydroxybutyl-ThPP + Enzyme N6-(lipoyl)lysine <=> [Dihydrolipoyllysine-residue (2-methylpropanoyl)transferase] S-(3-methylbutanoyl)dihydrolipoyllysine + Thiamin diphosphate (R07602, EC 1.2.4.4). Catalysed by 2-oxoisovalerate dehydrogenase E1 component subunit alpha: JL52_06970; 2-oxoisovalerate dehydrogenase E1 component subunit beta: JL52_06975.
[Dihydrolipoyllysine-residue (2-methylpropanoyl)transferase] S-(3-methylbutanoyl)dihydrolipoyllysine => 3-Methylbutanoyl-CoA + Enzyme N6-(dihydrolipoyl)lysine. 3-Methylbutanoyl-CoA + Enzyme N6-(dihydrolipoyl)lysine <=> CoA + [Dihydrolipoyllysine-residue (2-methylpropanoyl)transferase] S-(3-methylbutanoyl)dihydrolipoyllysine (R04097, EC 2.3.1.168). Catalysed by 2-oxoisovalerate dehydrogenase E2 component (dihydrolipoyl transacylase): JL52_06980.
Enzyme N6-(dihydrolipoyl)lysine => Enzyme N6-(lipoyl)lysine. Enzyme N6-(dihydrolipoyl)lysine + NAD+ <=> Enzyme N6-(lipoyl)lysine + NADH + H+ (R07618, EC 1.8.1.4). Catalysed by dihydrolipoyl dehydrogenase: JL52_05325, JL52_06965.
3-Methyl-2-oxobutanoic acid + Thiamin diphosphate => 2-Methyl-1-hydroxypropyl-ThPP. 3-Methyl-2-oxobutanoic acid + Thiamin diphosphate <=> 2-Methyl-1-hydroxypropyl-ThPP + CO2 (R07599, EC 1.2.4.4). Catalysed by 2-oxoisovalerate dehydrogenase E1 component subunit alpha: JL52_06970; 2-oxoisovalerate dehydrogenase E1 component subunit beta: JL52_06975.
2-Methyl-1-hydroxypropyl-ThPP + Enzyme N6-(lipoyl)lysine <=> [Dihydrolipoyllysine-residue (2-methylpropanoyl)transferase] S-(2-methylpropanoyl)dihydrolipoyllysine + Thiamin diphosphate (R07600, EC 1.2.4.4). Catalysed by 2-oxoisovalerate dehydrogenase E1 component subunit alpha: JL52_06970; 2-oxoisovalerate dehydrogenase E1 component subunit beta: JL52_06975.
(S)-3-Methyl-2-oxopentanoic acid + Thiamin diphosphate => 2-Methyl-1-hydroxybutyl-ThPP. (S)-3-Methyl-2-oxopentanoic acid + Thiamin diphosphate <=> 2-Methyl-1-hydroxybutyl-ThPP + CO2 (R07603, EC 1.2.4.4). Catalysed by 2-oxoisovalerate dehydrogenase E1 component subunit alpha: JL52_06970; 2-oxoisovalerate dehydrogenase E1 component subunit beta: JL52_06975.
Enzyme N6-(lipoyl)lysine + 2-Methyl-1-hydroxybutyl-ThPP => [Dihydrolipoyllysine-residue (2-methylpropanoyl)transferase] S-(2-methylbutanoyl)dihydrolipoyllysine + Thiamin diphosphate. 2-Methyl-1-hydroxybutyl-ThPP + Enzyme N6-(lipoyl)lysine <=> [Dihydrolipoyllysine-residue (2-methylpropanoyl)transferase] S-(2-methylbutanoyl)dihydrolipoyllysine + Thiamin diphosphate (R07604, EC 1.2.4.4). Catalysed by 2-oxoisovalerate dehydrogenase E1 component subunit alpha: JL52_06970; 2-oxoisovalerate dehydrogenase E1 component subunit beta: JL52_06975.
[Dihydrolipoyllysine-residue (2-methylpropanoyl)transferase] S-(2-methylbutanoyl)dihydrolipoyllysine => (S)-2-Methylbutanoyl-CoA + Enzyme N6-(dihydrolipoyl)lysine. (S)-2-Methylbutanoyl-CoA + Enzyme N6-(dihydrolipoyl)lysine <=> CoA + [Dihydrolipoyllysine-residue (2-methylpropanoyl)transferase] S-(2-methylbutanoyl)dihydrolipoyllysine (R03174, EC 2.3.1.168). Catalysed by 2-oxoisovalerate dehydrogenase E2 component (dihydrolipoyl transacylase): JL52_06980.
Acetyl-CoA <=> Acetoacetyl-CoA. 2 Acetyl-CoA <=> CoA + Acetoacetyl-CoA (R00238, EC 2.3.1.9). Catalysed by acetyl-CoA C-acetyltransferase: JL52_07225.
Acetyl-CoA + Acetoacetyl-CoA => (S)-3-Hydroxy-3-methylglutaryl-CoA. (S)-3-Hydroxy-3-methylglutaryl-CoA + CoA <=> Acetyl-CoA + H2O + Acetoacetyl-CoA (R01978, EC 2.3.3.10). Catalysed by hydroxymethylglutaryl-CoA synthase: JL52_07230.
[Dihydrolipoyllysine-residue (2-methylpropanoyl)transferase] S-(2-methylpropanoyl)dihydrolipoyllysine => 2-Methylpropanoyl-CoA + Enzyme N6-(dihydrolipoyl)lysine. 2-Methylpropanoyl-CoA + Enzyme N6-(dihydrolipoyl)lysine <=> CoA + [Dihydrolipoyllysine-residue (2-methylpropanoyl)transferase] S-(2-methylpropanoyl)dihydrolipoyllysine (R02662, EC 2.3.1.168). Catalysed by 2-oxoisovalerate dehydrogenase E2 component (dihydrolipoyl transacylase): JL52_06980.
L-Valine <=> 3-Methyl-2-oxobutanoic acid. L-Valine + 2-Oxoglutarate <=> 3-Methyl-2-oxobutanoic acid + L-Glutamate (R01214, EC 2.6.1.42). Catalysed by branched-chain amino acid aminotransferase: JL52_04950.
2-Methyl-3-oxopropanoate => Propanoyl-CoA. 2-Methyl-3-oxopropanoate + CoA + NAD+ <=> Propanoyl-CoA + CO2 + NADH + H+ (R00922, EC 1.2.1.27). Catalysed by malonate-semialdehyde dehydrogenase (acetylating) / methylmalonate-semialdehyde dehydrogenase: JL52_01880.
L-Isoleucine <=> (S)-3-Methyl-2-oxopentanoic acid. L-Isoleucine + 2-Oxoglutarate <=> (S)-3-Methyl-2-oxopentanoic acid + L-Glutamate (R02199, EC 2.6.1.42). Catalysed by branched-chain amino acid aminotransferase: JL52_04950.

Name of this pathway: Valine, leucine and isoleucine degradation - Listeria ivanovii subsp. ivanovii WSLC 3010
KEGG pathway lii00280
Class: Metabolism > Amino acid metabolism
